Methionine and cysteine metabolism in an organism or community that the file does not name
Subsystem of Aliivibrio_sp_A16_bc60_testmultiplegenomes (TheMEMOLab/SalmonMicrobialGenomeAtlas_SMGA), a genome-scale metabolic model of an organism or community that the file does not name. It holds 21 reactions and 23 genes.

reaction | equation | compartment | EC | gene rule | PMID
Methyltransferase | 5 Methyltetrahydropteroyltri L glutamate + S-Adenosyl-L-homocysteine + H+ ⇌ S-Adenosyl-L-methionine + Tetrahydropteroyltri L glutamate | cytosol | - | Aliivibrio_sp._A16_bc60__testmultiplegenomes.RAST.CDS.2494 | -
S-adenosylhomocysteine nucleosidase reversible | S-Adenosyl-L-homocysteine + H2O ⇌ Adenine + S-Ribosyl-L-homocysteine | cytosol | 3.2.2.9 | Aliivibrio_sp._A16_bc60__testmultiplegenomes.RAST.CDS.1067 | -
S-ribosylhomocysteine cleavage enzyme | S-Ribosyl-L-homocysteine → 4,5-dihydroxy-2,3-pentanedione + L-homocysteine | cytosol | 4.4.1.21 | Aliivibrio_sp._A16_bc60__testmultiplegenomes.RAST.CDS.1155 | -
5-MethyltetrahydrofolateL-homocysteine S-methyltransferase | 5-Methyltetrahydrofolate + L-homocysteine ⇌ H+ + L-methionine + 5,6,7,8-Tetrahydrofolate | cytosol | - | Aliivibrio_sp._A16_bc60__testmultiplegenomes.RAST.CDS.269 | -
Methionine Adenosyltransferase | ATP + H2O + L-methionine → S-Adenosyl-L-methionine + phosphate + Diphosphate | cytosol | 2.5.1.6 | Aliivibrio_sp._A16_bc60__testmultiplegenomes.RAST.CDS.165 | -
5 methyltetrahydropteroyltriglutamate homocysteine S methyltransferase | 5 Methyltetrahydropteroyltri L glutamate + L-homocysteine → L-methionine + Tetrahydropteroyltri L glutamate | cytosol | - | Aliivibrio_sp._A16_bc60__testmultiplegenomes.RAST.CDS.2494 | -
homoserine O-succinyltransferase | L-homoserine + Succinyl-CoA → CoA + O-Succinyl-L-homoserine | cytosol | 2.3.1.46 | Aliivibrio_sp._A16_bc60__testmultiplegenomes.RAST.CDS.79 | -
O-succinylhomoserine lyase (L-cysteine) | L-cysteine + O-Succinyl-L-homoserine → L-cystathionine + H+ + Succinate | cytosol | 2.5.1.48 | Aliivibrio_sp._A16_bc60__testmultiplegenomes.RAST.CDS.304 | -
cystathionine b-lyase | L-cystathionine + H2O → L-homocysteine + Ammonium + Pyruvate | cytosol | 4.4.1.8 | Aliivibrio_sp._A16_bc60__testmultiplegenomes.RAST.CDS.1815 | -
O-succinylhomoserine lyase (H2S), irreversible | Hydrogen sulfide + O-Succinyl-L-homoserine → H+ + L-homocysteine + Succinate | cytosol | 2.5.1.-, 2.5.1.48 | Aliivibrio_sp._A16_bc60__testmultiplegenomes.RAST.CDS.304 | -
O-succinylhomoserine lyase (elimination) | H2O + O-Succinyl-L-homoserine → 2-Oxobutanoate + H+ + Ammonium + Succinate | cytosol | - | Aliivibrio_sp._A16_bc60__testmultiplegenomes.RAST.CDS.304 | -
L-methionine-S-oxide reductase | L-Methionine Sulfoxide + Reduced thioredoxin → H2O + L-methionine + Oxidized thioredoxin | cytosol | 1.8.4.13, 1.8.4.14 | Aliivibrio_sp._A16_bc60__testmultiplegenomes.RAST.CDS.2845 | -
cysteine synthase (Thiosulfate) | O-Acetyl-L-serine + Reduced thioredoxin + thiosulfate(2-) ⇌ Acetate + L-cysteine + H+ + Sulfite + Oxidized thioredoxin | cytosol | - | Aliivibrio_sp._A16_bc60__testmultiplegenomes.RAST.CDS.2685 | -
Cysteine Transaminase | 2-Oxoglutarate + L-cysteine ⇌ L-glutamate + 3-mercaptopyruvate | cytosol | 2.6.1.1, 2.6.1.3 | Aliivibrio_sp._A16_bc60__testmultiplegenomes.RAST.CDS.2739 or Aliivibrio_sp._A16_bc60__testmultiplegenomes.RAST.CDS.2186 or Aliivibrio_sp._A16_bc60__testmultiplegenomes.RAST.CDS.4226 | -
O-Acetyl-L-homoserine succinate-lyase (adding cysteine) | O-Acetyl-L-homoserine + L-cysteine → Acetate + L-cystathionine + H+ | cytosol | 2.5.1.48 | Aliivibrio_sp._A16_bc60__testmultiplegenomes.RAST.CDS.304 | -
L-methionine-R-sulfoxide reductase | L-methionine-R-sulfoxide + Reduced thioredoxin → H2O + L-methionine + Oxidized thioredoxin | cytosol | 1.8.4.14 | Aliivibrio_sp._A16_bc60__testmultiplegenomes.RAST.CDS.1951 | -
phosphoadenylyl-sulfate reductase (glutaredoxin) | glutaredoxin (reduced) + Phosphoadenosine phosphosulfate → glutaredoxin (oxidized) + 2 H+ + adenosine 3,5-bismonophosphate(4-) + Sulfite | cytosol | 1.8.4.8 | Aliivibrio_sp._A16_bc60__testmultiplegenomes.RAST.CDS.2355 or Aliivibrio_sp._A16_bc60__testmultiplegenomes.RAST.CDS.1514 | -
RE3009C | Phosphoadenosine phosphosulfate + Reduced thioredoxin → 2 H+ + adenosine 3,5-bismonophosphate(4-) + Sulfite + Oxidized thioredoxin | cytosol | - | Aliivibrio_sp._A16_bc60__testmultiplegenomes.RAST.CDS.931 or (Aliivibrio_sp._A16_bc60__testmultiplegenomes.RAST.CDS.668 or Aliivibrio_sp._A16_bc60__testmultiplegenomes.RAST.CDS.3386) | -
Serine acetyltransferase (EC 2.3.1.30) | Acetyl-CoA + L-serine → O-Acetyl-L-serine + CoA | cytosol | - | Aliivibrio_sp._A16_bc60__testmultiplegenomes.RAST.CDS.387 | -
cysteine synthase | O-Acetyl-L-serine + Hydrogen sulfide → Acetate + L-cysteine + H+ | cytosol | 2.5.1.47, 2.5.1.65 | Aliivibrio_sp._A16_bc60__testmultiplegenomes.RAST.CDS.2685 | -
L-Serine Ammonia-Lyase Ec:4.3.1.17 | L-serine → Ammonium + Pyruvate | cytosol | - | ((Aliivibrio_sp._A16_bc60__testmultiplegenomes.RAST.CDS.1805 or Aliivibrio_sp._A16_bc60__testmultiplegenomes.RAST.CDS.2824) and (Aliivibrio_sp._A16_bc60__testmultiplegenomes.RAST.CDS.2824 or Aliivibrio_sp._A16_bc60__testmultiplegenomes.RAST.CDS.1805)) or Aliivibrio_sp._A16_bc60__testmultiplegenomes.RAST.CDS.600 | -

Genes: Aliivibrio_sp._A16_bc60__testmultiplegenomes.RAST.CDS.2494, Aliivibrio_sp._A16_bc60__testmultiplegenomes.RAST.CDS.1067, Aliivibrio_sp._A16_bc60__testmultiplegenomes.RAST.CDS.2685, Aliivibrio_sp._A16_bc60__testmultiplegenomes.RAST.CDS.2739, Aliivibrio_sp._A16_bc60__testmultiplegenomes.RAST.CDS.2186, Aliivibrio_sp._A16_bc60__testmultiplegenomes.RAST.CDS.4226, Aliivibrio_sp._A16_bc60__testmultiplegenomes.RAST.CDS.1815, Aliivibrio_sp._A16_bc60__testmultiplegenomes.RAST.CDS.79, Aliivibrio_sp._A16_bc60__testmultiplegenomes.RAST.CDS.165, Aliivibrio_sp._A16_bc60__testmultiplegenomes.RAST.CDS.304, Aliivibrio_sp._A16_bc60__testmultiplegenomes.RAST.CDS.2845, Aliivibrio_sp._A16_bc60__testmultiplegenomes.RAST.CDS.1951, Aliivibrio_sp._A16_bc60__testmultiplegenomes.RAST.CDS.269, Aliivibrio_sp._A16_bc60__testmultiplegenomes.RAST.CDS.2355, Aliivibrio_sp._A16_bc60__testmultiplegenomes.RAST.CDS.1514, Aliivibrio_sp._A16_bc60__testmultiplegenomes.RAST.CDS.931, Aliivibrio_sp._A16_bc60__testmultiplegenomes.RAST.CDS.668, Aliivibrio_sp._A16_bc60__testmultiplegenomes.RAST.CDS.3386, Aliivibrio_sp._A16_bc60__testmultiplegenomes.RAST.CDS.1155, Aliivibrio_sp._A16_bc60__testmultiplegenomes.RAST.CDS.387, Aliivibrio_sp._A16_bc60__testmultiplegenomes.RAST.CDS.1805, Aliivibrio_sp._A16_bc60__testmultiplegenomes.RAST.CDS.2824, Aliivibrio_sp._A16_bc60__testmultiplegenomes.RAST.CDS.600